Pantothenate and CoA biosynthesis in Lactobacillus kalixensis DSM 16043
Subsystem of 1423763.3 (emmamglass/ProbioticsAndWomensHealth), a genome-scale metabolic model of Lactobacillus kalixensis DSM 16043. It holds 10 reactions and 7 genes.
The model file names no subsystems; reactions are grouped by the subsystem or pathway that their identifiers have in BiGG, VMH, KEGG or MetaCyc, so a group may be only a fragment of its pathway.
The model names genes by KEGG entries, such as sdz:Asd1617_00381. These are probably homologs, not this organism's own genes.

1. (R)-Pantoate:NADP+ 2-oxidoreductase (rxn37906_c), EC 1.1.1.169
   Pantoate + NADP ⇌ 2-Dehydropantoate + NADPH + H+  (cytosol)
   Genes: sdz:Asd1617_00381

2. Acetolactate Synthase (rxn33164_c), EC 2.2.1.6
   2 Pyruvate + H+ → ALCTT + CO2  (cytosol)
   Genes: lpw:LpgJCM5343_10370

3. CoA:apo-[acyl-carrier-protein] pantetheinephosphotransferase (rxn06023_c), EC 2.7.8.-, 2.7.8.7
   apo-ACP + CoA ⇌ Adenosine 3-5-bisphosphate + ACP  (cytosol)
   Genes: lamy:B1745_01175

4. ATP:pantothenate 4'-phosphotransferase (rxn02128_c), EC 2.7.1.33, 2.7.1.34
   Pantetheine + ATP ⇌ Phosphopantetheine + ADP + H+  (cytosol)
   Genes: lamy:B1745_06135

5. Pantetheine-Phosphate Adenylyltransferase (rxn32643_c), EC 2.7.7.3
   Phosphopantetheine + ATP → Dephospho-CoA + PPi  (cytosol)
   Genes: lcr:LCRIS_00856

6. Dephospho-Coa Kinase (rxn33067_c), EC 2.7.1.24
   ATP + Dephospho-CoA → ADP + CoA + H+  (cytosol)
   Genes: lpw:LpgJCM5343_14170

7. ATP:pantothenate 4'-phosphotransferase (rxn12510_c), EC 2.7.1.33
   PAN + ATP ⇌ ADP + H+ + 4-phosphopantothenate  (cytosol)
   Genes: lamy:B1745_06135

8. (R)-4'-Phosphopantothenate:L-Cysteine Ligase (rxn09177_c), EC 6.3.2.5
   4-phosphopantothenate + CTP + L-Cysteine → PPi + CMP + 2 H+ + (R)-4'-Phosphopantothenoyl-L-cysteine  (cytosol)
   Genes: lde:LDBND_0738

9. N-[(R)-4'-Phosphopantothenoyl]-L-cysteine carboxy-lyase (rxn02341_c), EC 4.1.1.36
   (R)-4'-Phosphopantothenoyl-L-cysteine + H+ → CO2 + Phosphopantetheine  (cytosol)
   Genes: lde:LDBND_0738

10. ATP:pantothenate 4'-phosphotransferase (rxn03047_c), EC 2.7.1.33
   N-Pantothenoylcysteine + ATP ⇌ ADP + H+ + (R)-4'-Phosphopantothenoyl-L-cysteine  (cytosol)
   Genes: lamy:B1745_06135

Genes: lcr:LCRIS_00856, sdz:Asd1617_00381, lde:LDBND_0738, lpw:LpgJCM5343_14170, lpw:LpgJCM5343_10370, lamy:B1745_01175, lamy:B1745_06135